# 2-Oxocarboxylic acid metabolism - Methanosarcina mazei S-6
KEGG pathway mmj01210
Organism: Methanosarcina mazei S-6 (Prokaryotes > Archaea > Methanobacteriota > Methanosarcina)
The steps and any description are KEGG's general ones. This genome's genes are matched to them by orthology.
Class: Pathway map

2-Oxocarboxylic acids, also called 2-oxo acids and alpha-keto acids, are the most elementary set of metabolites that includes pyruvate (2-oxopropanoate), 2-oxobutanoate, oxaloacetate (2-oxosuccinate) and 2-oxoglutarate. This diagram illustrates the architecture of chain extension and modification reaction modules for 2-oxocarboxylic acids. The chain extension module RM001 is a tricarboxylic pathway where acetyl-CoA derived carbon is used to extend the chain length by one. The chain modification modules RM002 (including RM032) and RM033, together with a reductive amination step (RC00006 or RC00036), generate basic and branched-chain amino acids, respectively. The modification module RM030 is used in the biosynthesis of glucosinolates, a class of plant secondary metabolites, for conversion to oxime followed by addition of thio-glucose moiety. Furthermore, the chain extension from 2-oxoadipate to 2-oxosuberate is followed by coenzyme B biosynthesis in methonogenic archaea.

2-Oxocarboxylic acid chain extension, 2-oxoglutarate => 2-oxoadipate => 2-oxopimelate => 2-oxosuberate (module M00608, complete in this genome)
(1) 2-Oxoglutarate + Acetyl-CoA => (R)-2-Hydroxybutane-1,2,4-tricarboxylate. Acetyl-CoA + H2O + 2-Oxoglutarate <=> (R)-2-Hydroxybutane-1,2,4-tricarboxylate + CoA (R00271, EC 2.3.3.14). Catalysed by methanogen homocitrate synthase: MSMAS_1942.
(2) (R)-2-Hydroxybutane-1,2,4-tricarboxylate => (Z)-But-1-ene-1,2,4-tricarboxylate. (R)-2-Hydroxybutane-1,2,4-tricarboxylate <=> (Z)-But-1-ene-1,2,4-tricarboxylate + H2O (R03444, EC 4.2.1.114). Catalysed by methanogen homoaconitase large subunit: MSMAS_0894; methanogen homoaconitase small subunit: MSMAS_0664.
(3) (Z)-But-1-ene-1,2,4-tricarboxylate => Homoisocitrate. Homoisocitrate <=> (Z)-But-1-ene-1,2,4-tricarboxylate + H2O (R04371, EC 4.2.1.114). Catalysed by methanogen homoaconitase large subunit: MSMAS_0894; methanogen homoaconitase small subunit: MSMAS_0664.
* Alternative to steps 2-3: (R)-2-Hydroxybutane-1,2,4-tricarboxylate <=> Homoisocitrate (R09720, EC 4.2.1.114). Catalysed by methanogen homoaconitase large subunit: MSMAS_0894; methanogen homoaconitase small subunit: MSMAS_0664.
(4) Homoisocitrate => 2-Oxoadipate. Homoisocitrate + NAD+ <=> 2-Oxoadipate + CO2 + NADH + H+ (R01934, EC 1.1.1.87). Catalysed by methanogen homoisocitrate dehydrogenase: MSMAS_0667.
(5) 2-Oxoadipate + Acetyl-CoA => (R)-(Homo)2-citrate. 2-Oxoadipate + Acetyl-CoA + H2O <=> (R)-(Homo)2-citrate + CoA (R08331, EC 2.3.3.-). Catalysed by methanogen homocitrate synthase: MSMAS_1942.
(6) (R)-(Homo)2-citrate => cis-(Homo)2-aconitate. (R)-(Homo)2-citrate <=> cis-(Homo)2-aconitate + H2O (R10392, EC 4.2.1.114). Catalysed by methanogen homoaconitase large subunit: MSMAS_0894; methanogen homoaconitase small subunit: MSMAS_0664.
(7) cis-(Homo)2-aconitate => (-)-threo-Iso(homo)2-citrate. cis-(Homo)2-aconitate + H2O <=> (-)-threo-Iso(homo)2-citrate (R10393, EC 4.2.1.114). Catalysed by methanogen homoaconitase large subunit: MSMAS_0894; methanogen homoaconitase small subunit: MSMAS_0664.
* Alternative to steps 6-7: (R)-(Homo)2-citrate <=> (-)-threo-Iso(homo)2-citrate (R10391, EC 4.2.1.114). Catalysed by methanogen homoaconitase large subunit: MSMAS_0894; methanogen homoaconitase small subunit: MSMAS_0664.
(8) (-)-threo-Iso(homo)2-citrate => 2-Oxopimelate. (-)-threo-Iso(homo)2-citrate + NAD+ <=> 2-Oxopimelate + CO2 + NADH + H+ (R08214, EC 1.1.1.-). Catalysed by methanogen homoisocitrate dehydrogenase: MSMAS_0667.
(9) 2-Oxopimelate + Acetyl-CoA => (R)-(Homo)3-citrate. 2-Oxopimelate + Acetyl-CoA + H2O <=> (R)-(Homo)3-citrate + CoA (R08332, EC 2.3.3.-). Catalysed by methanogen homocitrate synthase: MSMAS_1942.
(10) (R)-(Homo)3-citrate => cis-(Homo)3-aconitate. (R)-(Homo)3-citrate <=> cis-(Homo)3-aconitate + H2O (R10395, EC 4.2.1.114). Catalysed by methanogen homoaconitase large subunit: MSMAS_0894; methanogen homoaconitase small subunit: MSMAS_0664.
(11) cis-(Homo)3-aconitate => (-)-threo-Iso(homo)3-citrate. cis-(Homo)3-aconitate + H2O <=> (-)-threo-Iso(homo)3-citrate (R10396, EC 4.2.1.114). Catalysed by methanogen homoaconitase large subunit: MSMAS_0894; methanogen homoaconitase small subunit: MSMAS_0664.
* Alternative to steps 10-11: (R)-(Homo)3-citrate <=> (-)-threo-Iso(homo)3-citrate (R10394, EC 4.2.1.114). Catalysed by methanogen homoaconitase large subunit: MSMAS_0894; methanogen homoaconitase small subunit: MSMAS_0664.
(12) (-)-threo-Iso(homo)3-citrate => 2-Oxosuberate. (-)-threo-Iso(homo)3-citrate + NAD+ <=> 2-Oxosuberate + CO2 + NADH + H+ (R08215, EC 1.1.1.-). Catalysed by methanogen homoisocitrate dehydrogenase: MSMAS_0667.

Valine/isoleucine biosynthesis, pyruvate => valine / 2-oxobutanoate => isoleucine (module M00019, complete in this genome)
(1) Pyruvate => (S)-2-Acetolactate. (S)-2-Acetolactate + CO2 <=> 2 Pyruvate (R00226, EC 2.2.1.6). Catalysed by acetolactate synthase I/II/III large subunit: MSMAS_0643, MSMAS_1882, MSMAS_2360; acetolactate synthase I/III small subunit: MSMAS_0644.
(2) (S)-2-Acetolactate <=> 3-Hydroxy-3-methyl-2-oxobutanoic acid (R05071, EC 1.1.1.86). Catalysed by ketol-acid reductoisomerase: MSMAS_0645.
(3) 3-Hydroxy-3-methyl-2-oxobutanoic acid => (R)-2,3-Dihydroxy-3-methylbutanoate. (R)-2,3-Dihydroxy-3-methylbutanoate + NADP+ <=> 3-Hydroxy-3-methyl-2-oxobutanoic acid + NADPH + H+ (R04440, EC 1.1.1.86). Catalysed by ketol-acid reductoisomerase: MSMAS_0645.
* Alternative to steps 2-3: (S)-2-Acetolactate => (R)-2,3-Dihydroxy-3-methylbutanoate. (R)-2,3-Dihydroxy-3-methylbutanoate + NADP+ <=> (S)-2-Acetolactate + NADPH + H+ (R04439, EC 1.1.1.86). Catalysed by ketol-acid reductoisomerase: MSMAS_0645.
(4) (R)-2,3-Dihydroxy-3-methylbutanoate => 3-Methyl-2-oxobutanoic acid. (R)-2,3-Dihydroxy-3-methylbutanoate <=> 3-Methyl-2-oxobutanoic acid + H2O (R04441, EC 4.2.1.9). Catalysed by dihydroxy-acid dehydratase: MSMAS_1042.
(5) 3-Methyl-2-oxobutanoic acid <=> L-Valine. L-Valine + 2-Oxoglutarate <=> 3-Methyl-2-oxobutanoic acid + L-Glutamate (R01214, EC 2.6.1.42). Catalysed by branched-chain amino acid aminotransferase: MSMAS_0254.
(6) New starting compound: 2-Oxobutanoate => (S)-2-Aceto-2-hydroxybutanoate. Pyruvate + 2-Oxobutanoate <=> (S)-2-Aceto-2-hydroxybutanoate + CO2 (R08648, EC 2.2.1.6). Catalysed by acetolactate synthase I/II/III large subunit: MSMAS_0643, MSMAS_1882, MSMAS_2360; acetolactate synthase I/III small subunit: MSMAS_0644.
(7) (S)-2-Aceto-2-hydroxybutanoate <=> (R)-3-Hydroxy-3-methyl-2-oxopentanoate (R05069, EC 1.1.1.86). Catalysed by ketol-acid reductoisomerase: MSMAS_0645.
(8) (R)-3-Hydroxy-3-methyl-2-oxopentanoate => (R)-2,3-Dihydroxy-3-methylpentanoate. (R)-2,3-Dihydroxy-3-methylpentanoate + NADP+ <=> (R)-3-Hydroxy-3-methyl-2-oxopentanoate + NADPH + H+ (R05068, EC 1.1.1.86). Catalysed by ketol-acid reductoisomerase: MSMAS_0645.
(9) (R)-2,3-Dihydroxy-3-methylpentanoate => (S)-3-Methyl-2-oxopentanoic acid. (R)-2,3-Dihydroxy-3-methylpentanoate <=> (S)-3-Methyl-2-oxopentanoic acid + H2O (R05070, EC 4.2.1.9). Catalysed by dihydroxy-acid dehydratase: MSMAS_1042.
(10) (S)-3-Methyl-2-oxopentanoic acid <=> L-Isoleucine. L-Isoleucine + 2-Oxoglutarate <=> (S)-3-Methyl-2-oxopentanoic acid + L-Glutamate (R02199, EC 2.6.1.42). Catalysed by branched-chain amino acid aminotransferase: MSMAS_0254.

Ornithine biosynthesis, glutamate => ornithine (module M00028, complete in this genome)
(1) L-Glutamate => N-Acetyl-L-glutamate. Acetyl-CoA + L-Glutamate <=> CoA + N-Acetyl-L-glutamate (R00259, EC 2.3.1.1). Catalysed by amino-acid N-acetyltransferase: MSMAS_0264, MSMAS_3148; glutamate N-acetyltransferase / amino-acid N-acetyltransferase: MSMAS_0830.
(2) N-Acetyl-L-glutamate => N-Acetyl-L-glutamate 5-phosphate. ATP + N-Acetyl-L-glutamate <=> ADP + N-Acetyl-L-glutamate 5-phosphate (R02649, EC 2.7.2.8). Catalysed by acetylglutamate kinase: MSMAS_0092.
(3) N-Acetyl-L-glutamate 5-phosphate => N-Acetyl-L-glutamate 5-semialdehyde. N-Acetyl-L-glutamate 5-semialdehyde + Orthophosphate + NADP+ <=> N-Acetyl-L-glutamate 5-phosphate + NADPH + H+ (R03443, EC 1.2.1.38). Catalysed by N-acetyl-gamma-glutamyl-phosphate reductase: MSMAS_0828.
(4) N-Acetyl-L-glutamate 5-semialdehyde => N-Acetylornithine. N-Acetylornithine + 2-Oxoglutarate <=> N-Acetyl-L-glutamate 5-semialdehyde + L-Glutamate (R02283, EC 2.6.1.11). Catalysed by acetylornithine/N-succinyldiaminopimelate aminotransferase: MSMAS_3257.
(5) N-Acetylornithine => L-Ornithine. N-Acetylornithine + L-Glutamate <=> L-Ornithine + N-Acetyl-L-glutamate (R02282, EC 2.3.1.35). Catalysed by glutamate N-acetyltransferase / amino-acid N-acetyltransferase: MSMAS_0830.

Citrate cycle, first carbon oxidation, oxaloacetate => 2-oxoglutarate (module M00010, complete in this genome)
(1) Oxaloacetate + Acetyl-CoA => Citrate. Citrate + CoA <=> Acetyl-CoA + H2O + Oxaloacetate (R00351, EC 2.3.3.1, 2.3.3.3). Catalysed by citrate synthase: MSMAS_3140; citrate (Re)-synthase: MSMAS_0299.
(2) Citrate => Isocitrate. Citrate <=> cis-Aconitate + H2O (R01325, EC 4.2.1.3). Catalysed by aconitate hydratase: MSMAS_3139. Then: Isocitrate <=> cis-Aconitate + H2O (R01900, EC 4.2.1.3). Catalysed by aconitate hydratase: MSMAS_3139. Alternatively: Citrate <=> Isocitrate (R01324, EC 4.2.1.3). Catalysed by aconitate hydratase: MSMAS_3139.
(3) Isocitrate => 2-Oxoglutarate. Isocitrate + NAD+ <=> 2-Oxoglutarate + CO2 + NADH + H+ (R00709, EC 1.1.1.41). Catalysed by isocitrate dehydrogenase (NAD+): MSMAS_0298.

Isoleucine biosynthesis, pyruvate => 2-oxobutanoate (module M00535, complete in this genome)
(1) Pyruvate => (R)-2-Methylmalate. Acetyl-CoA + Pyruvate + H2O <=> (R)-2-Methylmalate + CoA (R07399, EC 2.3.3.21). Catalysed by (R)-citramalate synthase: MSMAS_0642.
(2) (R)-2-Methylmalate => 2-Methylmaleate. (R)-2-Methylmalate <=> 2-Methylmaleate + H2O (R03896, EC 4.2.1.35). Catalysed by 3-isopropylmalate/(R)-2-methylmalate dehydratase large subunit: MSMAS_2326; 3-isopropylmalate/(R)-2-methylmalate dehydratase small subunit: MSMAS_3178.
(3) 2-Methylmaleate => D-erythro-3-Methylmalate. 2-Methylmaleate + H2O <=> D-erythro-3-Methylmalate (R03898, EC 4.2.1.35). Catalysed by 3-isopropylmalate/(R)-2-methylmalate dehydratase large subunit: MSMAS_2326; 3-isopropylmalate/(R)-2-methylmalate dehydratase small subunit: MSMAS_3178.
(4) D-erythro-3-Methylmalate => 2-Oxobutanoate. 2-Oxobutanoate + CO2 + NADH + H+ <=> D-erythro-3-Methylmalate + NAD+ (R00994, EC 1.1.1.85). Catalysed by 3-isopropylmalate dehydrogenase: MSMAS_3179.

Leucine biosynthesis, 2-oxoisovalerate => 2-oxoisocaproate (module M00432, complete in this genome)
(1) 3-Methyl-2-oxobutanoic acid + Acetyl-CoA => alpha-Isopropylmalate. alpha-Isopropylmalate + CoA <=> Acetyl-CoA + 3-Methyl-2-oxobutanoic acid + H2O (R01213, EC 2.3.3.13). Catalysed by 2-isopropylmalate synthase: MSMAS_0032.
(2) alpha-Isopropylmalate => (2R,3S)-3-Isopropylmalate. alpha-Isopropylmalate <=> 2-Isopropylmaleate + H2O (R03968, EC 4.2.1.33). Catalysed by 3-isopropylmalate/(R)-2-methylmalate dehydratase large subunit: MSMAS_2326; 3-isopropylmalate/(R)-2-methylmalate dehydratase small subunit: MSMAS_3178. Then: (2R,3S)-3-Isopropylmalate <=> 2-Isopropylmaleate + H2O (R04001, EC 4.2.1.33). Catalysed by 3-isopropylmalate/(R)-2-methylmalate dehydratase large subunit: MSMAS_2326; 3-isopropylmalate/(R)-2-methylmalate dehydratase small subunit: MSMAS_3178.
(3) (2R,3S)-3-Isopropylmalate => 4-Methyl-2-oxopentanoate. (2R,3S)-3-Isopropylmalate + NAD+ <=> (2S)-2-Isopropyl-3-oxosuccinate + NADH + H+ (R04426, EC 1.1.1.85). Catalysed by 3-isopropylmalate dehydrogenase: MSMAS_3179. Then: 4-Methyl-2-oxopentanoate + CO2 <=> (2S)-2-Isopropyl-3-oxosuccinate (R01652). Non-enzymatic.

Further reactions
* L-Aspartate => 4-Phospho-L-aspartate. ATP + L-Aspartate <=> ADP + 4-Phospho-L-aspartate (R00480, EC 2.7.2.4). Catalysed by aspartate kinase: MSMAS_3246.
* 4-Phospho-L-aspartate => L-Aspartate 4-semialdehyde. L-Aspartate 4-semialdehyde + Orthophosphate + NADP+ <=> 4-Phospho-L-aspartate + NADPH + H+ (R02291, EC 1.2.1.11). Catalysed by aspartate-semialdehyde dehydrogenase: MSMAS_3051.
* Links 2-Oxoglutarate + L-Phenylalanine and L-Glutamate + Phenylpyruvate. L-Phenylalanine + 2-Oxoglutarate <=> Phenylpyruvate + L-Glutamate (R00694, EC 2.6.1.1). Catalysed by aspartate aminotransferase: MSMAS_1058, MSMAS_2331.
* Links 2-Oxoglutarate + L-Tyrosine and L-Glutamate + 3-(4-Hydroxyphenyl)pyruvate. L-Tyrosine + 2-Oxoglutarate <=> 3-(4-Hydroxyphenyl)pyruvate + L-Glutamate (R00734, EC 2.6.1.1). Catalysed by aspartate aminotransferase: MSMAS_1058, MSMAS_2331.
* 2-Oxoglutarate => Succinyl-CoA. 2 Reduced ferredoxin + Succinyl-CoA + CO2 + 2 H+ <=> 2 Oxidized ferredoxin + 2-Oxoglutarate + CoA (R01197, EC 1.2.7.11, 1.2.7.3). Catalysed by 2-oxoglutarate/2-oxoacid ferredoxin oxidoreductase subunit alpha: MSMAS_0883; 2-oxoglutarate/2-oxoacid ferredoxin oxidoreductase subunit beta: MSMAS_0884.
* Homoisocitrate => Oxaloglutarate. Homoisocitrate + NAD+ <=> Oxaloglutarate + NADH + H+ (R04862, EC 1.1.1.87). Catalysed by methanogen homoisocitrate dehydrogenase: MSMAS_0667.
* Oxaloglutarate => 2-Oxoadipate. Oxaloglutarate <=> 2-Oxoadipate + CO2 (R01936, EC 1.1.1.87). Catalysed by methanogen homoisocitrate dehydrogenase: MSMAS_0667.
* Pyruvate => Acetyl-CoA. 2 Reduced ferredoxin + Acetyl-CoA + CO2 + 2 H+ <=> 2 Oxidized ferredoxin + Pyruvate + CoA (R01196, EC 1.2.7.1, 1.2.7.11). Catalysed by pyruvate ferredoxin oxidoreductase alpha subunit: MSMAS_3323; pyruvate ferredoxin oxidoreductase beta subunit: MSMAS_3324; pyruvate ferredoxin oxidoreductase delta subunit: MSMAS_3322; pyruvate ferredoxin oxidoreductase gamma subunit: MSMAS_3321; 2-oxoglutarate/2-oxoacid ferredoxin oxidoreductase subunit alpha: MSMAS_0883; 2-oxoglutarate/2-oxoacid ferredoxin oxidoreductase subunit beta: MSMAS_0884.
* (S)-2-Acetolactate => (R)-Acetoin. (S)-2-Acetolactate <=> (R)-Acetoin + CO2 (R02948, EC 4.1.1.5). Catalysed by acetolactate decarboxylase: MSMAS_0670.
* 3-Methyl-2-oxobutanoic acid => 2-Methylpropanoyl-CoA. 3-Methyl-2-oxobutanoic acid + CoA + 2 Oxidized ferredoxin <=> 2-Methylpropanoyl-CoA + CO2 + 2 Reduced ferredoxin + H+ (R07160, EC 1.2.7.7). Catalysed by 2-oxoisovalerate ferredoxin oxidoreductase alpha subunit: MSMAS_1507; 2-oxoisovalerate ferredoxin oxidoreductase beta subunit: MSMAS_1506; 2-oxoisovalerate ferredoxin oxidoreductase delta subunit: MSMAS_1508.
* 2-Oxobutanoate => Propanoyl-CoA. 2 Oxidized ferredoxin + 2-Oxobutanoate + CoA <=> 2 Reduced ferredoxin + Propanoyl-CoA + CO2 + 2 H+ (R01199, EC 1.2.7.1). Catalysed by pyruvate ferredoxin oxidoreductase alpha subunit: MSMAS_3323; pyruvate ferredoxin oxidoreductase beta subunit: MSMAS_3324; pyruvate ferredoxin oxidoreductase delta subunit: MSMAS_3322; pyruvate ferredoxin oxidoreductase gamma subunit: MSMAS_3321.
* 2-Oxobutanoate <=> (S)-2-Aminobutanoate. (S)-2-Aminobutanoate + 2-Oxoglutarate <=> 2-Oxobutanoate + L-Glutamate (R10991, EC 2.6.1.42). Catalysed by branched-chain amino acid aminotransferase: MSMAS_0254.
* (S)-3-Methyl-2-oxopentanoic acid => (S)-2-Methylbutanoyl-CoA. (S)-3-Methyl-2-oxopentanoic acid + CoA + 2 Oxidized ferredoxin <=> (S)-2-Methylbutanoyl-CoA + CO2 + 2 Reduced ferredoxin + H+ (R08567, EC 1.2.7.7). Catalysed by 2-oxoisovalerate ferredoxin oxidoreductase alpha subunit: MSMAS_1507; 2-oxoisovalerate ferredoxin oxidoreductase beta subunit: MSMAS_1506; 2-oxoisovalerate ferredoxin oxidoreductase delta subunit: MSMAS_1508.
* Oxaloacetate <=> L-Aspartate. L-Aspartate + 2-Oxoglutarate <=> Oxaloacetate + L-Glutamate (R00355, EC 2.6.1.1). Catalysed by aspartate aminotransferase: MSMAS_1058, MSMAS_2331.
* alpha-Isopropylmalate => (2R,3S)-3-Isopropylmalate. (2R,3S)-3-Isopropylmalate <=> alpha-Isopropylmalate (R10170, EC 4.2.1.33). Catalysed by 3-isopropylmalate/(R)-2-methylmalate dehydratase large subunit: MSMAS_2326; 3-isopropylmalate/(R)-2-methylmalate dehydratase small subunit: MSMAS_3178.
* (2R,3S)-3-Isopropylmalate => 4-Methyl-2-oxopentanoate. (2R,3S)-3-Isopropylmalate + NAD+ <=> 4-Methyl-2-oxopentanoate + CO2 + NADH + H+ (R10052, EC 1.1.1.85). Catalysed by 3-isopropylmalate dehydrogenase: MSMAS_3179.
* 4-Methyl-2-oxopentanoate <=> L-Leucine. L-Leucine + 2-Oxoglutarate <=> 4-Methyl-2-oxopentanoate + L-Glutamate (R01090, EC 2.6.1.42). Catalysed by branched-chain amino acid aminotransferase: MSMAS_0254.
* 4-Methyl-2-oxopentanoate => 3-Methylbutanoyl-CoA. 4-Methyl-2-oxopentanoate + CoA + 2 Oxidized ferredoxin <=> 3-Methylbutanoyl-CoA + CO2 + 2 Reduced ferredoxin + H+ (R08566, EC 1.2.7.7). Catalysed by 2-oxoisovalerate ferredoxin oxidoreductase alpha subunit: MSMAS_1507; 2-oxoisovalerate ferredoxin oxidoreductase beta subunit: MSMAS_1506; 2-oxoisovalerate ferredoxin oxidoreductase delta subunit: MSMAS_1508.
* 2-(2'-Methylthio)ethylmalic acid <=> 3-(2'-Methylthio)ethylmalic acid (R08620, EC 4.2.1.170). Catalysed by 3-isopropylmalate/(R)-2-methylmalate dehydratase large subunit: MSMAS_2326.
* Links 2-Oxo-5-methylthiopentanoic acid and Homomethionine. 2-Oxo-5-methylthiopentanoic acid + L-Amino acid <=> Homomethionine + 2-Oxo acid (R08622, EC 2.6.1.-). Catalysed by branched-chain amino acid aminotransferase: MSMAS_0254.
* 2-(3'-Methylthio)propylmalic acid <=> 3-(3'-Methylthio)propylmalic acid (R08624, EC 4.2.1.170). Catalysed by 3-isopropylmalate/(R)-2-methylmalate dehydratase large subunit: MSMAS_2326.
* Links 2-Oxo-6-methylthiohexanoic acid and Dihomomethionine. 2-Oxo-6-methylthiohexanoic acid + L-Amino acid <=> Dihomomethionine + 2-Oxo acid (R08626, EC 2.6.1.-). Catalysed by branched-chain amino acid aminotransferase: MSMAS_0254.
* 2-(4'-Methylthio)butylmalic acid <=> 3-(4'-Methylthio)butylmalic acid (R08628, EC 4.2.1.170). Catalysed by 3-isopropylmalate/(R)-2-methylmalate dehydratase large subunit: MSMAS_2326.
* 2-(5'-Methylthio)pentylmalic acid <=> 3-(5'-Methylthio)pentylmalic acid (R08634, EC 4.2.1.170). Catalysed by 3-isopropylmalate/(R)-2-methylmalate dehydratase large subunit: MSMAS_2326.
* 2-(6'-Methylthio)hexylmalic acid <=> 3-(6'-Methylthio)hexylmalic acid (R08641, EC 4.2.1.170). Catalysed by 3-isopropylmalate/(R)-2-methylmalate dehydratase large subunit: MSMAS_2326.
* 2-(7'-Methylthio)heptylmalic acid <=> 3-(7'-Methylthio)heptylmalic acid (R08645, EC 4.2.1.170). Catalysed by 3-isopropylmalate/(R)-2-methylmalate dehydratase large subunit: MSMAS_2326.

Modules complete in this genome
* Valine/isoleucine biosynthesis, pyruvate => valine / 2-oxobutanoate => isoleucine (M00019)
* Ornithine biosynthesis, glutamate => ornithine (M00028)
* Citrate cycle, first carbon oxidation, oxaloacetate => 2-oxoglutarate (M00010)
* Isoleucine biosynthesis, pyruvate => 2-oxobutanoate (M00535)
* 2-Oxocarboxylic acid chain extension, 2-oxoglutarate => 2-oxoadipate => 2-oxopimelate => 2-oxosuberate (M00608)
* Leucine biosynthesis, 2-oxoisovalerate => 2-oxoisocaproate (M00432)
* Pyruvate oxidation, pyruvate => acetyl-CoA (M00307)

Related pathways
* Citrate cycle (TCA cycle); Arginine biosynthesis; Alanine, aspartate and glutamate metabolism; Glycine, serine and threonine metabolism; Cysteine and methionine metabolism; Valine, leucine and isoleucine biosynthesis; Lysine biosynthesis; Lysine degradation; Pyruvate metabolism; Propanoate metabolism; Methane metabolism
